Exchange and demand reactions in Serratia fonticola DSM 4576
Subsystem of EMBL GEMs Serratia fonticola DSM 4576, a genome-scale metabolic model of Serratia fonticola DSM 4576. It holds 317 reactions.

Boundary reactions, extracellular space, both ways: (R)-Propane-1,2-diol; (S)-Propane-1,2-diol; D-Glucose; H2O; 1,4-alpha-D-glucan; 2',3'-Cyclic AMP; 2',3'-Cyclic CMP; 2',3'-Cyclic GMP; 2',3'-Cyclic UMP; 2,3-diaminopropionate; Meso-2,6-Diaminoheptanedioate; H+; 2-Phosphoglycolate; D-Glycerate 2-phosphate; 3,4-Dihydroxybenzoate; 3,4-Dihydroxyphenylacetaldehyde; L-Leucine; 3'-AMP; 3'-cmp; 3'-GMP; 3 Hydroxyphenylacetic acid; 3-Hydroxypropanoate; L-alanine-D-glutamate-meso-2,6-diaminoheptanedioate; 3-Phospho-D-glycerate; 3'-UMP; 4-Hydroxybenzoate; 4-Hydroxyphenylacetaldehyde; L-Alanine; Chloride; L-alanine-D-glutamate-meso-2,6-diaminoheptanedioate-D-alanine; 5-Dehydro-D-gluconate; L-Arabinose; 4-Aminobutanoate; Acetoacetate; Acetaldehyde; N-Acetyl-D-galactosamine 1-phosphate; N-Acetyl-D-galactosamine; N-Acetyl-D-glucosamine 1-phosphate; N-Acetyl-D-glucosamine; Acetate; Choline; N-Acetyl-D-mannosamine; N-Acetylmuramate; 4-Amino-4-deoxy-L-arabinose modified core oligosaccharide lipid A; Phosphate; O-Acetyl-L-serine; Adenosine; Inosine; Ammonium; Adenine; Agmatine; 2-Oxoglutarate; L-Malate; D-Alanyl-D-alanine; L-Asparagine; L-Cysteine; D-Alanine; L-Glutamine; Glycine; L-Serine; L-Threonine; L-Arginine; Allantoin; AMP; Cys-Gly; Maltose; Maltotriose; N-Acetyl-D-glucosamine(anhydrous)N-Acetylmuramic acid; D Arabinose; Fe3+; Arbutin; L-Lysine; Ornithine; L-Aspartate; L-Phenylalanine; Arsenite; Arsenate; Potassium; L-Proline; Beta-Alanine; Cellobiose; Methanol; Alpha Methyl D glucoside; Beta Methylglucoside; Butanesulfonate; Butyrate (n-C4:0); Benzoate; Calcium; 1,5-Diaminopentane; N,N'-diacetylchitobiose; Citrate; Magnesium; Mn2+; Co2+; Zinc; Succinate; Formate; Cold adapted KDO(2)-lipid (A); Oxalate; CMP; CO2; Core oligosaccharide lipid A; Core oligosaccharide lipid A diphosphate; L-Carnitine; Cytosine; Cu2+; Cu+; Hydrogen cyanide; Cyanate; O2; D-Cysteine; L-Glutamate; Cytidine; Deoxyadenosine; Deoxyinosine; DAMP; Decanoate (n-C10:0); DCMP; Deoxycytidine; Dodecanoate (n-C12:0); 2-Dehydro-3-deoxy-D-gluconate; DGMP; Deoxyguanosine; Dihydroxyacetone; DIMP; D-Lactate; Dimethyl sulfide; Dimethyl sulfoxide; Dopamine; D-Serine; DTMP; DUMP; Deoxyuridine; 1-deoxy-D-xylulose; (enterobacterial common antigen)x4 core oligosaccharide lipid A; Phosphoethanolamine KDO(2)-lipid (A); D-Galacturonate; Hexadecanoate (n-C16:0); Hexadecenoate (n-C16:1); Octadecanoate (n-C18:0); Octadecenoate (n-C18:1); Tetradecanoate (n-C14:0); Ethanolamine; Ethanesulfonate; Ethanol; H2; D-Fructose 6-phosphate; Formaldehyde; Fe2+; Ferric 2,3-dihydroxybenzoylserine.
Boundary reactions, extracellular space, both ways: Enterochelin; Fe-enterobactin; D-Fructose; Fructoselysine; D-Fructuronate; L-Fucose; Fumarate; D-Glucose 1-phosphate; Sn-Glycero-3-phosphocholine; Sn-Glycero-3-phosphoethanolamine; Glycerophosphoglycerol; Sn-Glycero-3-phospho-1-inositol; Glycerophosphoserine; D-Glucose 6-phosphate; Alpha-D-Galactose 1-phosphate; D-Galactose; Beta D-Galactose; L-Galactonate; D-Galactonate; D-Galactarate; Galactitol; D-Glucosamine 6-phosphate; D-Glucosamine; GDP; Reduced glutathione; D-Gluconate; D-Glucarate; D-Glucuronate 1-phosphate; D-Glucuronate; Glycerol 3-phosphate; D-Glyceraldehyde; Glycine betaine; Glycerol 2-phosphate; (R)-Glycerate; Glycolate; Glycerol; GMP; Guanosine; Hydrogen peroxide; GTP; Guanine; Hydrogen sulfide; 3-hydroxycinnamic acid; L-Histidine; L-Homoserine; 4-Hydroxyphenylacetate; 3-(3-hydroxy-phenyl)propionate; Hydroquinone; Hypoxanthine; Hexanoate (n-C6:0); Taurine; Isocitrate; L-Isoleucine; IMP; Indole; Myo-Inositol; Isethionic acid; KDO(2)-lipid IV(A); Lactose; L-alanine-D-glutamate; L-alanine-L-glutamate; KDO(2)-lipid (A); Hepta-acylated core oligosaccharide lipid A (E. coli); Hepta-acylated KDO(2)-lipid (A); Lipoate; L-Lactate; L-Lyxose; D-Malate; Maltohexaose; Maltopentaose; Maltotetraose; D-Mannose 6-phosphate; D-Mannose; 2(alpha-D-Mannosyl)-D-glycerate; Melibiose; L-Methionine; L-Methionine Sulfoxide; L-methionine-R-sulfoxide; S-Methyl-L-methionine; D-Mannitol; Molybdate; Methanesulfonate; Nitrous oxide; Nitrogen; Nicotinate; NMN; Nitrite; UMP; N Ribosylnicotinamide C11H15N2O5; Nitrate; Nitric oxide; Uridine; Oxaloacetate; Octanoate (n-C8:0); Orotate; Phenylacetaldehyde; Phenethylamine; Phosphoenolpyruvate; (R)-Pantothenate; Propanal; Propionate (n-C3:0); Phenylpropanoate; Phosphonate; L-Prolinylglycine; Psicoselysine; O-Phospho-L-serine; Putrescine; Pyruvate; Quinate; UDPglucose; Sulfate; Urate; L-Tryptophan; L-Tyrosine; L-Valine; Alpha-D-Ribose 5-phosphate; Raffinose; Ribitol; Spermidine; Thiocyanate; UDPgalactose; Urea; D-Ribose; L-Rhamnose; Salmochelin-S2-Fe-III; Salmochelin-S4-Fe-III; Salmochelin-S4; Salmochelin-SX; D-Sorbitol; Shikimate; Sulfite; Sulfur; Sucrose; Sulfoacetate; D-tartrate; L-tartrate; Tetrathionate; Thiamin; Thymidine; Thymine; L-Threonine O-3-phosphate; Trimethylamine; Trimethylamine N-oxide; Toluene; Trehalose; Thiosulfate; Tetradecenoate (n-C14:1); Tyramine; Phosphotyrosine; UDP-N-acetyl-D-glucosamine.
Boundary reactions, extracellular space, both ways: UDP-N-acetyl-D-galactosamine; UDP-D-glucuronate; Uracil; Xanthine; Xanthosine 5'-phosphate; Xanthosine; D-Xylose; L-Xylulose.
Boundary reactions, cytosol, leaves the system: 2-Octaprenyl-6-hydroxyphenol; P-Cresol; 4-Hydroxy-benzyl alcohol; 5'-deoxyribose; Bis-molybdopterin guanine dinucleotide; Heme O; 4-hydroxy-5-methyl-3(2H)-furanone; Lipoate (protein bound); Siroheme.